Cardiolipin Biosynthesis CL(16:0/22:5(7Z,10Z,13Z,16Z,19Z)/22:5(4Z,7Z,10Z,13Z,16Z)/18:0) (SMP0027429, PW028306)

Organism: Homo sapiens
Category: Metabolic

Description
Cardiolipin (CL) is an important component of the inner mitochondrial membrane where it constitutes about 20% of the total lipid composition. It is essential for the optimal function of numerous enzymes that are involved in mitochondrial energy metabolism. (Wikipedia) Cardiolipin biosynthesis occurs mainly in the mitochondria, but there also exists an alternative synthesis route for CDP-diacylglycerol that takes place in the endoplasmic reticulum. This second route may supplement this pathway. All membrane-localized enzymes are coloured dark green in the image. First, dihydroxyacetone phosphate (or glycerone phosphate) from glycolysis is used by the cytosolic enzyme glycerol-3-phosphate dehydrogenase [NAD(+)] to synthesize sn-glycerol 3-phosphate. Second, the mitochondrial outer membrane enzyme glycerol-3-phosphate acyltransferase esterifies an acyl-group to the sn-1 position of sn-glycerol 3-phosphate to form 1-acyl-sn-glycerol 3-phosphate (lysophosphatidic acid or LPA). Third, the enzyme 1-acyl-sn-glycerol-3-phosphate acyltransferase converts LPA into phosphatidic acid (PA or 1,2-diacyl-sn-glycerol 3-phosphate) by esterifying an acyl-group to the sn-2 position of the glycerol backbone. PA is then transferred to the inner mitochondrial membrane to continue cardiolipin synthesis. Fourth, magnesium-dependent phosphatidate cytidylyltransferase catalyzes the conversion of PA into CDP-diacylglycerol. Fifth, CDP-diacylglycerol--glycerol-3-phosphate 3-phosphatidyltransferase synthesizes phosphatidylglycerophosphate (PGP). Sixth, phosphatidylglycerophosphatase and protein-tyrosine phosphatase dephosphorylates PGP to form phosphatidylglycerol (PG). Last, cardiolipin synthase catalyzes the synthesis of cardiolipin by transferring a phosphatidyl group from a second CDP-diacylglycerol to PG. It requires a divalent metal cation cofactor.

Reactions and transport
1. NADH + Dihydroxyacetone phosphate + Hydrogen Ion => NAD + Glycerol 3-phosphate; catalysed by Glycerol-3-phosphate dehydrogenase [NAD(+)], cytoplasmic (GPD1)
2. Palmityl-CoA + Glycerol 3-phosphate => Coenzyme A + LPA(16:0/0:0); catalysed by Glycerol-3-phosphate acyltransferase 1, mitochondrial (GPAM)
3. Clupanodonoyl-CoA + LPA(16:0/0:0) => Coenzyme A + PA(16:0/22:5(7Z,10Z,13Z,16Z,19Z)); catalysed by 1-acyl-sn-glycerol-3-phosphate acyltransferase epsilon (AGPAT5)
4. PA(16:0/22:5(7Z,10Z,13Z,16Z,19Z)) + Cytidine triphosphate => CDP-DG(16:0/22:5(7Z,10Z,13Z,16Z,19Z)) + Pyrophosphate; catalysed by Phosphatidate cytidylyltransferase 2 (CDS2); EC 2.7.7.41
5. CDP-DG(16:0/22:5(7Z,10Z,13Z,16Z,19Z)) + Glycerol 3-phosphate => Cytidine monophosphate + PGP(16:0/22:5(7Z,10Z,13Z,16Z,19Z)); catalysed by CDP-diacylglycerol--glycerol-3-phosphate 3-phosphatidyltransferase, mitochondrial (PGS1); EC 2.7.8.5
6. Water + PGP(16:0/22:5(7Z,10Z,13Z,16Z,19Z)) => PG(16:0/22:5(7Z,10Z,13Z,16Z,19Z)) + Phosphate; catalysed by Phosphatidylglycerophosphatase and protein-tyrosine phosphatase 1 (PTPMT1)
7. CDP-DG(22:5(4Z,7Z,10Z,13Z,16Z)/18:0) + PG(16:0/22:5(7Z,10Z,13Z,16Z,19Z)) => Cytidine monophosphate + CL(16:0/22:5(7Z,10Z,13Z,16Z,19Z)/22:5(4Z,7Z,10Z,13Z,16Z)/18:0); catalysed by Cardiolipin synthase (CRLS1)

Linked pathways
Glycolysis via Dihydroxyacetone phosphate

Proteins
Phosphatidate cytidylyltransferase 2 (CDS2, O95674); Cardiolipin synthase (CRLS1, Q9UJA2); CDP-diacylglycerol--glycerol-3-phosphate 3-phosphatidyltransferase, mitochondrial (PGS1, Q32NB8); Glycerol-3-phosphate acyltransferase 1, mitochondrial (GPAM, Q9HCL2); Glycerol-3-phosphate dehydrogenase [NAD(+)], cytoplasmic (GPD1, P21695); Phosphatidylglycerophosphatase and protein-tyrosine phosphatase 1 (PTPMT1, Q8WUK0); 1-acyl-sn-glycerol-3-phosphate acyltransferase epsilon (AGPAT5, Q9NUQ2)

Metabolites
CDP-DG(16:0/22:5(7Z,10Z,13Z,16Z,19Z)); CDP-DG(22:5(4Z,7Z,10Z,13Z,16Z)/18:0); CL(16:0/22:5(7Z,10Z,13Z,16Z,19Z)/22:5(4Z,7Z,10Z,13Z,16Z)/18:0); Clupanodonoyl-CoA; Coenzyme A; Cytidine monophosphate; Cytidine triphosphate; Dihydroxyacetone phosphate; Glycerol 3-phosphate; Hydrogen Ion; LPA(16:0/0:0); NAD; NADH; PA(16:0/22:5(7Z,10Z,13Z,16Z,19Z)); PG(16:0/22:5(7Z,10Z,13Z,16Z,19Z)); PGP(16:0/22:5(7Z,10Z,13Z,16Z,19Z)); Palmityl-CoA; Phosphate; Pyrophosphate; Water

References
PMID 16678169, PMID 21173190, PMID 22409430, PMID 18238778, PMID 16460752, PMID 24549054, PMID 7772607, PMID 14702039, PMID 17974005